L-arginine biosynthesis III (via N-acetyl-L-citrulline) in an organism or community that the file does not name
Subsystem of SRR22360822_bin.19 (ParkinsonLab/Chicken_microbiome), a genome-scale metabolic model of an organism or community that the file does not name. It holds 9 reactions and 6 genes.

reaction | equation | compartment | EC | gene rule | PMID
L-Glutamine amidohydrolase | H2O + L-Glutamine → NH3 + L-Glutamate | cytosol | 6.3.5.4 | k141_121697_6951_5188 | -
Acetyl-CoA:L-glutamate N-acetyltransferase | Acetyl-CoA + L-Glutamate → H+ + CoA + N-Acetyl-L-glutamate | cytosol | 2.3.1.1 | k141_40103_3235_4407 | -
ATP:N-acetyl-L-glutamate 5-phosphotransferase | ATP + N-Acetyl-L-glutamate ⇌ ADP + n-acetylglutamyl-phosphate | cytosol | 2.7.2.8 | k141_154753_11910_11248 | -
N-acetyl-L-glutamate-5-semialdehyde:NADP+ 5-oxidoreductase (phosphrylating) | Phosphate + NADP + 2-Acetamido-5-oxopentanoate ⇌ H+ + NADPH + n-acetylglutamyl-phosphate | cytosol | 1.2.1.38 | k141_40103_2215_3135 | -
N2-Acetyl-L-ornithine:2-oxoglutarate aminotransferase | 2-Oxoglutarate + N-Acetylornithine ⇌ L-Glutamate + 2-Acetamido-5-oxopentanoate | cytosol | 2.6.1.11, 2.6.1.69 | k141_154753_11212_10052 | -
hydrogen-carbonate:L-glutamine amido-ligase (ADP-forming, carbamate-phosphorylating) | H2O + 2 ATP + L-Glutamine + H2CO3 → 2 H+ + 2 ADP + L-Glutamate + Phosphate + Carbamoylphosphate | cytosol | 6.3.5.5, 2.7.2.9 | - | -
L-Citrulline:L-aspartate ligase (AMP-forming) | ATP + L-Aspartate + Citrulline → 2 H+ + AMP + PPi + L-Argininosuccinate | cytosol | 6.3.4.5 | - | -
2-(Nomega-L-arginino)succinate arginine-lyase (fumarate-forming) | L-Argininosuccinate ⇌ L-Arginine + Fumarate | cytosol | 4.3.2.1 | k141_40103_851_2212 | -
rxn07456 | NH3 + 2 ATP + H2CO3 → 2 H+ + 2 ADP + Phosphate + Carbamoylphosphate | cytosol | 6.3.5.5, 2.7.2.9 | - | -